Cardiolipin Biosynthesis CL(8:0/11:0/11:0/a-21:0) (SMP0226604)

Organism: Homo sapiens
Category: Metabolite Pathway / Metabolic

Description
Cardiolipin (CL) is an important component of the inner mitochondrial membrane where it constitutes about 20% of the total lipid composition. It is essential for the optimal function of numerous enzymes that are involved in mitochondrial energy metabolism (Wikipedia). Cardiolipin biosynthesis occurs mainly in the mitochondria, but there also exists an alternative synthesis route for CDP-diacylglycerol that takes place in the endoplasmic reticulum. This second route may supplement this pathway. All membrane-localized enzymes are coloured dark green in the image. First, dihydroxyacetone phosphate (or glycerone phosphate) from glycolysis is used by the cytosolic enzyme glycerol-3-phosphate dehydrogenase [NAD(+)] to synthesize sn-glycerol 3-phosphate. Second, the mitochondrial outer membrane enzyme glycerol-3-phosphate acyltransferase esterifies an acyl-group to the sn-1 position of sn-glycerol 3-phosphate to form 1-acyl-sn-glycerol 3-phosphate (lysophosphatidic acid or LPA). Third, the enzyme 1-acyl-sn-glycerol-3-phosphate acyltransferase converts LPA into phosphatidic acid (PA or 1,2-diacyl-sn-glycerol 3-phosphate) by esterifying an acyl-group to the sn-2 position of the glycerol backbone. PA is then transferred to the inner mitochondrial membrane to continue cardiolipin synthesis. Fourth, magnesium-dependent phosphatidate cytidylyltransferase catalyzes the conversion of PA into CDP-diacylglycerol. Fifth, CDP-diacylglycerol--glycerol-3-phosphate 3-phosphatidyltransferase synthesizes phosphatidylglycerophosphate (PGP). Sixth, phosphatidylglycerophosphatase and protein-tyrosine phosphatase dephosphorylates PGP to form phosphatidylglycerol (PG). Last, cardiolipin synthase catalyzes the synthesis of cardiolipin by transferring a phosphatidyl group from a second CDP-diacylglycerol to PG. It requires a divalent metal cation cofactor.

Reactions among these elements
1. Dihydroxyacetone phosphate + NADH => Glycerol 3-phosphate + NAD; catalyst: Glycerol-3-phosphate dehydrogenase [NAD(+)], cytoplasmic (GPD1)
2. Octanoyl-CoA + Glycerol 3-phosphate => Coenzyme A + LysoPA(8:0/0:0); catalyst: Glycerol-3-phosphate acyltransferase (GPAM)

Proteins
Glycerol-3-phosphate dehydrogenase [NAD(+)], cytoplasmic (GPD1, P21695); 1-Acyl-sn-glycerol-3-phosphate acyltransferase epsilon (AGPAT5, Q9NUQ2); Phosphatidate cytidylyltransferase 2 (CDS2, O95674); CDP-diacylglycerol--glycerol-3-phosphate 3-phosphatidyltransferase, mitochondrial (PGS1, Q32NB8); Phosphatidylglycerophosphatase and protein-tyrosine phosphatase 1 (PTPMT1, Q8WUK0); Cardiolipin synthase (CRLS1, Q9UJA2); Glycerol-3-phosphate acyltransferase

Genes in the diagram
GPAM

Metabolites
Coenzyme A; Cytidine monophosphate; Cytidine triphosphate; Dihydroxyacetone phosphate; Glycerol 3-phosphate; Hydrogen Ion; LysoPA(8:0/0:0); NAD; NADH; Octanoyl-CoA; PG(16:0/16:0); Phosphate; Pyrophosphate; Undecanoyl-CoA; Water

References
PMID 16678169, PMID 21173190, PMID 22409430, PMID 16460752, PMID 24549054, PMID 7772607, PMID 14702039, PMID 17974005